Path2Models BMID000000141653: Inositol phosphate metabolism
Organism: Caldisericum exile (strain DSM 21853 / NBRC 104410 / AZM16c01)
4 reactions and 3 genes.
The model assigns no subsystems; reactions are grouped by the KEGG pathway of their KEGG reaction, so a group may be only a fragment of its pathway. Arrows are two-way because the pipeline did not curate directions.

1. D-glyceraldehyde-3-phosphate aldose-ketose-isomerase, EC 5.3.1.1
   glycerone phosphate <-> D-glyceraldehyde 3-phosphate  (intracellular)
   Genes: CSE_08190

2. 1D-myo-Inositol 3-phosphate phosphohydrolase, EC 3.1.3.25
   H2O + 1D-myo-inositol 3-phosphate(2-) <-> myo-inositol + phosphate  (intracellular)
   Genes: CSE_04230 or CSE_13740

3. 1D-myo-Inositol 4-phosphate phosphohydrolase, EC 3.1.3.25
   H2O + 1D-myo-inositol 4-phosphate(2-) <-> myo-inositol + phosphate  (intracellular)
   Genes: CSE_04230 or CSE_13740

4. 1D-myo-Inositol 1-phosphate phosphohydrolase, EC 3.1.3.25
   H2O + 1D-myo-inositol 1-phosphate(2-) <-> myo-inositol + phosphate  (intracellular)
   Genes: CSE_04230 or CSE_13740